(R)-cysteate degradation in an organism or community that the file does not name
Subsystem of GCA_025148125.1 (dienerlab/2026_strain_course), a genome-scale metabolic model of an organism or community that the file does not name. It holds 7 reactions and 2 genes.

1. L-Aspartate:2-oxoglutarate aminotransferase, EC 2.6.1.1, 2.6.1.57, 2.6.1.27
   2-Oxoglutarate + L-Aspartate <-> L-Glutamate + Oxaloacetate  (cytosol)
   Genes: CP102267_1_3546 or CP102267_1_3565
   KEGG R00355; MetaNetX MNXR96079

2. L-Phenylalanine:2-oxoglutarate aminotransferase, EC 2.6.1.1, 2.6.1.57, 2.6.1.27
   2-Oxoglutarate + L-Phenylalanine <-> L-Glutamate + Phenylpyruvate  (cytosol)
   Genes: CP102267_1_3546 or CP102267_1_3565
   MetaNetX MNXR102631

3. L-Tyrosine:2-oxoglutarate aminotransferase, EC 2.6.1.1, 2.6.1.57, 2.6.1.27
   2-Oxoglutarate + L-Tyrosine <-> L-Glutamate + p-hydroxyphenylpyruvate  (cytosol)
   Genes: CP102267_1_3546 or CP102267_1_3565
   KEGG R00734; MetaNetX MNXR105000

4. L-Cysteine:2-oxoglutarate aminotransferase, EC 2.6.1.1, 2.6.1.57, 2.6.1.27
   2-Oxoglutarate + L-Cysteine <-> L-Glutamate + Mercaptopyruvate  (cytosol)
   Genes: CP102267_1_3546 or CP102267_1_3565
   KEGG R00895, R00896; MetaNetX MNXR96990

5. L-Cysteate:2-oxoglutarate aminotransferase, EC 2.6.1.1, 2.6.1.57, 2.6.1.27
   2-Oxoglutarate + L-Cysteate <-> L-Glutamate + 3-Sulfopyruvate  (cytosol)
   Genes: CP102267_1_3546 or CP102267_1_3565
   KEGG R02433; MetaNetX MNXR95161

6. 3-Sulfino-L-alanine:2-oxoglutarate aminotransferase, EC 2.6.1.1, 2.6.1.57, 2.6.1.27
   2-Oxoglutarate + 3-Sulfinoalanine <-> L-Glutamate + 3-Sulfinopyruvate  (cytosol)
   Genes: CP102267_1_3546 or CP102267_1_3565
   KEGG R02619; MetaNetX MNXR107620

7. L-erythro-4-Hydroxyglutamate:2-oxoglutarate aminotransferase, EC 2.6.1.1, 2.6.1.57, 2.6.1.27
   2-Oxoglutarate + (2S,4R)-2-amino-4-hydroxypentanedioate <-> L-Glutamate + (2R)-2-hydroxy-4-oxopentanedioate  (cytosol)
   Genes: CP102267_1_3546 or CP102267_1_3565

Genes: CP102267_1_3546, CP102267_1_3565